# Carbon metabolism - Novosphingobium ginsenosidimutans
KEGG pathway ngf01200
Organism: Novosphingobium ginsenosidimutans (Prokaryotes > Bacteria > Alphaproteobacteria > Novosphingobium)
Projected from a reference pathway through KEGG orthologs, so not all of it need apply to this organism.
Class: Pathway map

Citrate cycle (TCA cycle, Krebs cycle) (module M00009, complete in this genome):
1) Acetyl-CoA + Oxaloacetate <=> Citrate. Citrate + CoA <=> Acetyl-CoA + H2O + Oxaloacetate (R00351, EC 2.3.3.1). Catalysed by citrate synthase: FRF71_11795.
2) Citrate => Isocitrate. Citrate <=> cis-Aconitate + H2O (R01325, EC 4.2.1.3). Catalysed by aconitate hydratase A / 2-methylisocitrate dehydratase: acnA (FRF71_04355). Then: Isocitrate <=> cis-Aconitate + H2O (R01900, EC 4.2.1.3). Catalysed by aconitate hydratase A / 2-methylisocitrate dehydratase: acnA. Alternatively: Citrate <=> Isocitrate (R01324, EC 4.2.1.3). Catalysed by aconitate hydratase A / 2-methylisocitrate dehydratase: acnA.
3) Isocitrate => 2-Oxoglutarate. Isocitrate + NADP+ <=> Oxalosuccinate + NADPH + H+ (R01899, EC 1.1.1.42). Catalysed by isocitrate dehydrogenase: FRF71_00220. Then: Oxalosuccinate <=> 2-Oxoglutarate + CO2 (R00268, EC 1.1.1.42). Catalysed by isocitrate dehydrogenase: FRF71_00220. Alternatively: Isocitrate + NADP+ <=> 2-Oxoglutarate + CO2 + NADPH + H+ (R00267, EC 1.1.1.42). Catalysed by isocitrate dehydrogenase: FRF71_00220.
4) 2-Oxoglutarate + Enzyme N6-(lipoyl)lysine => [Dihydrolipoyllysine-residue succinyltransferase] S-succinyldihydrolipoyllysine. 2-Oxoglutarate + Thiamin diphosphate <=> 3-Carboxy-1-hydroxypropyl-ThPP + CO2 (R00621, EC 1.2.4.2). Catalysed by 2-oxoglutarate dehydrogenase E1 component: FRF71_00915. Then: 3-Carboxy-1-hydroxypropyl-ThPP + Enzyme N6-(lipoyl)lysine <=> [Dihydrolipoyllysine-residue succinyltransferase] S-succinyldihydrolipoyllysine + Thiamin diphosphate (R03316, EC 1.2.4.2). Catalysed by 2-oxoglutarate dehydrogenase E1 component: FRF71_00915. Alternatively: 2-Oxoglutarate + Enzyme N6-(lipoyl)lysine <=> [Dihydrolipoyllysine-residue succinyltransferase] S-succinyldihydrolipoyllysine + CO2 (R01700, EC 1.2.4.2). Catalysed by 2-oxoglutarate dehydrogenase E1 component: FRF71_00915.
5) [Dihydrolipoyllysine-residue succinyltransferase] S-succinyldihydrolipoyllysine => Succinyl-CoA + Enzyme N6-(dihydrolipoyl)lysine. Succinyl-CoA + Enzyme N6-(dihydrolipoyl)lysine <=> CoA + [Dihydrolipoyllysine-residue succinyltransferase] S-succinyldihydrolipoyllysine (R02570, EC 2.3.1.61). Catalysed by 2-oxoglutarate dehydrogenase E2 component (dihydrolipoamide succinyltransferase): odhB (FRF71_00920).
6) Enzyme N6-(dihydrolipoyl)lysine => Enzyme N6-(lipoyl)lysine. Enzyme N6-(dihydrolipoyl)lysine + NAD+ <=> Enzyme N6-(lipoyl)lysine + NADH + H+ (R07618, EC 1.8.1.4). Catalysed by dihydrolipoyl dehydrogenase: lpdA (FRF71_00930), lpdA (FRF71_13585).
- Alternative to steps 4-5: 2-Oxoglutarate <=> Succinyl-CoA. 2 Reduced ferredoxin + Succinyl-CoA + CO2 + 2 H+ <=> 2 Oxidized ferredoxin + 2-Oxoglutarate + CoA (R01197, EC 1.2.7.11, 1.2.7.3). Catalysed by 2-oxoglutarate/2-oxoacid ferredoxin oxidoreductase subunit alpha: FRF71_10715; 2-oxoglutarate/2-oxoacid ferredoxin oxidoreductase subunit beta: FRF71_10720.
7) Succinyl-CoA <=> Succinate. ATP + Succinate + CoA <=> ADP + Orthophosphate + Succinyl-CoA (R00405, EC 6.2.1.5). Catalysed by succinyl-CoA synthetase alpha subunit: sucD (FRF71_00910); succinyl-CoA synthetase beta subunit: sucC (FRF71_06680).
8) Succinate <=> Fumarate. Quinone + Succinate <=> Hydroquinone + Fumarate (R02164, EC 1.3.5.1). Catalysed by succinate dehydrogenase flavoprotein subunit: FRF71_10640; succinate dehydrogenase iron-sulfur subunit: FRF71_12735; succinate dehydrogenase cytochrome b subunit: sdhC (FRF71_10630); succinate dehydrogenase membrane anchor subunit: sdhD (FRF71_10635).
9) Fumarate <=> (S)-Malate. (S)-Malate <=> Fumarate + H2O (R01082, EC 4.2.1.2). Catalysed by fumarate hydratase, class I: FRF71_06030; fumarate hydratase, class II: FRF71_09770.
10) (S)-Malate <=> Oxaloacetate. (S)-Malate + NAD+ <=> Oxaloacetate + NADH + H+ (R00342, EC 1.1.1.37). Catalysed by malate dehydrogenase: mdh (FRF71_00905).

Glycolysis, core module involving three-carbon compounds (module M00002, complete in this genome):
1) Glycerone phosphate <=> D-Glyceraldehyde 3-phosphate. D-Glyceraldehyde 3-phosphate <=> Glycerone phosphate (R01015, EC 5.3.1.1). Catalysed by triosephosphate isomerase (TIM): FRF71_11860.
2) D-Glyceraldehyde 3-phosphate <=> 3-Phospho-D-glyceroyl phosphate. D-Glyceraldehyde 3-phosphate + Orthophosphate + NAD+ <=> 3-Phospho-D-glyceroyl phosphate + NADH + H+ (R01061, EC 1.2.1.12). Catalysed by glyceraldehyde 3-phosphate dehydrogenase (phosphorylating): gap (FRF71_12565).
3) 3-Phospho-D-glyceroyl phosphate <=> 3-Phospho-D-glycerate. ATP + 3-Phospho-D-glycerate <=> ADP + 3-Phospho-D-glyceroyl phosphate (R01512, EC 2.7.2.3). Catalysed by phosphoglycerate kinase: FRF71_12570.
4) 3-Phospho-D-glycerate <=> 2-Phospho-D-glycerate. 2-Phospho-D-glycerate <=> 3-Phospho-D-glycerate (R01518, EC 5.4.2.11). Catalysed by 2,3-bisphosphoglycerate-dependent phosphoglycerate mutase: gpmA (FRF71_06745).
5) 2-Phospho-D-glycerate <=> Phosphoenolpyruvate. 2-Phospho-D-glycerate <=> Phosphoenolpyruvate + H2O (R00658, EC 4.2.1.11). Catalysed by enolase 1/2/3: FRF71_14025.
6) Phosphoenolpyruvate => Pyruvate. ATP + Pyruvate <=> ADP + Phosphoenolpyruvate (R00200, EC 2.7.1.40). Catalysed by pyruvate kinase: pyk (FRF71_04405).

Pentose phosphate pathway, non-oxidative phase, fructose-6P => ribose-5P (module M00007, complete in this genome):
1) D-Fructose 6-phosphate + D-Glyceraldehyde 3-phosphate <=> D-Erythrose 4-phosphate + D-Xylulose 5-phosphate (R01067, EC 2.2.1.1). Catalysed by transketolase: tkt (FRF71_12560).
2) D-Erythrose 4-phosphate + D-Fructose 6-phosphate <=> Sedoheptulose 7-phosphate + D-Glyceraldehyde 3-phosphate. Sedoheptulose 7-phosphate + D-Glyceraldehyde 3-phosphate <=> D-Erythrose 4-phosphate + D-Fructose 6-phosphate (R08575, EC 2.2.1.2). Catalysed by transaldolase: fsa (FRF71_14520).
3) Sedoheptulose 7-phosphate + D-Glyceraldehyde 3-phosphate <=> D-Ribose 5-phosphate + D-Xylulose 5-phosphate (R01641, EC 2.2.1.1). Catalysed by transketolase: tkt.
4) D-Xylulose 5-phosphate <=> D-Ribulose 5-phosphate. D-Ribulose 5-phosphate <=> D-Xylulose 5-phosphate (R01529, EC 5.1.3.1). Catalysed by ribulose-phosphate 3-epimerase: FRF71_04990.
5) D-Ribulose 5-phosphate <=> D-Ribose 5-phosphate. D-Ribose 5-phosphate <=> D-Ribulose 5-phosphate (R01056, EC 5.3.1.6). Catalysed by ribose 5-phosphate isomerase B: rpiB (FRF71_14090).

Glyoxylate cycle (module M00012, complete in this genome):
1) Acetyl-CoA + Oxaloacetate <=> Citrate. Reaction R00351 (FRF71_11795), as in step 1 of module M00009.
2) Citrate => cis-Aconitate. Reaction R01325 (acnA), as in step 2 of module M00009.
3) cis-Aconitate => Isocitrate. Reaction R01900 (acnA), as in step 2 of module M00009.
4) Isocitrate => Glyoxylate. Isocitrate <=> Succinate + Glyoxylate (R00479, EC 4.1.3.1). Catalysed by isocitrate/methylisocitrate lyase: FRF71_12000.
5) Acetyl-CoA + Glyoxylate <=> (S)-Malate. (S)-Malate + CoA <=> Acetyl-CoA + H2O + Glyoxylate (R00472, EC 2.3.3.9). Catalysed by malate synthase: FRF71_00770.
6) (S)-Malate <=> Oxaloacetate. Reaction R00342 (mdh), as in step 10 of module M00009.

Entner-Doudoroff pathway, glucose-6P => glyceraldehyde-3P + pyruvate (module M00008, complete in this genome):
1) beta-D-Glucose 6-phosphate => D-Glucono-1,5-lactone 6-phosphate. beta-D-Glucose 6-phosphate + NADP+ <=> D-Glucono-1,5-lactone 6-phosphate + NADPH + H+ (R02736, EC 1.1.1.363, 1.1.1.49). Catalysed by glucose-6-phosphate 1-dehydrogenase: zwf (FRF71_03560).
2) D-Glucono-1,5-lactone 6-phosphate => 6-Phospho-D-gluconate. D-Glucono-1,5-lactone 6-phosphate + H2O <=> 6-Phospho-D-gluconate (R02035, EC 3.1.1.31). Catalysed by 6-phosphogluconolactonase: FRF71_04255.
3) 6-Phospho-D-gluconate => 2-Dehydro-3-deoxy-6-phospho-D-gluconate. 6-Phospho-D-gluconate <=> 2-Dehydro-3-deoxy-6-phospho-D-gluconate + H2O (R02036, EC 4.2.1.12). Catalysed by phosphogluconate dehydratase: FRF71_03555.
4) 2-Dehydro-3-deoxy-6-phospho-D-gluconate <=> D-Glyceraldehyde 3-phosphate + Pyruvate (R05605, EC 4.1.2.14). Catalysed by 2-dehydro-3-deoxyphosphogluconate aldolase / (4S)-4-hydroxy-2-oxoglutarate aldolase: eda (FRF71_03545).

Glycine cleavage system (module M00621, complete in this genome):
1) Glycine + Lipoylprotein <=> [Protein]-S8-aminomethyldihydrolipoyllysine + CO2 (R03425, EC 1.4.4.2). Catalysed by glycine cleavage system P protein (glycine dehydrogenase) subunit 1: FRF71_14640; glycine cleavage system P protein (glycine dehydrogenase) subunit 2: FRF71_14635.
2) [Protein]-S8-aminomethyldihydrolipoyllysine + Tetrahydrofolate <=> Dihydrolipoylprotein + 5,10-Methylenetetrahydrofolate + Ammonia (R04125, EC 2.1.2.10). Catalysed by glycine cleavage system T protein (aminomethyltransferase): gcvT (FRF71_14650).
3) Dihydrolipoylprotein => Lipoylprotein. Dihydrolipoylprotein + NAD+ <=> Lipoylprotein + NADH + H+ (R03815, EC 1.8.1.4). Catalysed by dihydrolipoyl dehydrogenase: lpdA.
4) From the substrate of step 2: Glycine + Tetrahydrofolate => Ammonia + 5,10-Methylenetetrahydrofolate. Glycine + Tetrahydrofolate + NAD+ <=> 5,10-Methylenetetrahydrofolate + Ammonia + CO2 + NADH + H+ (R01221, EC 1.4.1.27). Catalysed by glycine cleavage system P protein (glycine dehydrogenase) subunit 1: FRF71_14640; glycine cleavage system P protein (glycine dehydrogenase) subunit 2: FRF71_14635; dihydrolipoyl dehydrogenase: lpdA; glycine cleavage system T protein (aminomethyltransferase): gcvT; glycine cleavage system H protein: gcvH (FRF71_14645).

Serine biosynthesis, glycerate-3P => serine (module M00020, complete in this genome):
1) 3-Phospho-D-glycerate => 3-Phosphonooxypyruvate. 3-Phospho-D-glycerate + NAD+ <=> 3-Phosphonooxypyruvate + NADH + H+ (R01513, EC 1.1.1.95). Catalysed by D-3-phosphoglycerate dehydrogenase / 2-oxoglutarate reductase: FRF71_02580.
2) 3-Phosphonooxypyruvate => O-Phospho-L-serine. O-Phospho-L-serine + 2-Oxoglutarate <=> 3-Phosphonooxypyruvate + L-Glutamate (R04173, EC 2.6.1.52). Catalysed by phosphoserine aminotransferase: FRF71_02585.
3) O-Phospho-L-serine => L-Serine. O-Phospho-L-serine + H2O <=> L-Serine + Orthophosphate (R00582, EC 3.1.3.3). Catalysed by phosphoserine phosphatase: serB (FRF71_14215).

Propanoyl-CoA metabolism, propanoyl-CoA => succinyl-CoA (module M00741, complete in this genome):
1) Propanoyl-CoA => (S)-Methylmalonyl-CoA. ATP + Propanoyl-CoA + HCO3- <=> ADP + Orthophosphate + (S)-Methylmalonyl-CoA (R01859, EC 6.4.1.3). Catalysed by propionyl-CoA carboxylase alpha subunit: FRF71_11435; propionyl-CoA carboxylase beta subunit: FRF71_11405.
2) (S)-Methylmalonyl-CoA => (R)-Methylmalonyl-CoA. (R)-Methylmalonyl-CoA <=> (S)-Methylmalonyl-CoA (R02765, EC 5.1.99.1). Catalysed by methylmalonyl-CoA/ethylmalonyl-CoA epimerase: mce (FRF71_11415).
3) (R)-Methylmalonyl-CoA <=> Succinyl-CoA (R00833, EC 5.4.99.2). Catalysed by methylmalonyl-CoA mutase: scpA (FRF71_11430).

Cysteine biosynthesis, serine => cysteine (module M00021, complete in this genome):
1) L-Serine => O-Acetyl-L-serine. L-Serine + Acetyl-CoA <=> O-Acetyl-L-serine + CoA (R00586, EC 2.3.1.30). Catalysed by serine O-acetyltransferase: FRF71_00685.
2) O-Acetyl-L-serine + Hydrogen sulfide => L-Cysteine. O-Acetyl-L-serine + Hydrogen sulfide <=> L-Cysteine + Acetate (R00897, EC 2.5.1.47). Catalysed by cysteine synthase: FRF71_01415, cysK (FRF71_13815).

CAM (Crassulacean acid metabolism), light (module M00169, complete in this genome):
1) (S)-Malate <=> Pyruvate + CO2. (S)-Malate + NADP+ <=> Pyruvate + CO2 + NADPH + H+ (R00216, EC 1.1.1.40). Catalysed by malate dehydrogenase (oxaloacetate-decarboxylating)(NADP+): FRF71_07155.
2) Pyruvate => Phosphoenolpyruvate. ATP + Pyruvate + Orthophosphate <=> AMP + Phosphoenolpyruvate + Diphosphate (R00206, EC 2.7.9.1). Catalysed by pyruvate, orthophosphate dikinase: FRF71_13850.

Reductive pentose phosphate cycle (Calvin cycle) (module M00165, partly present):
1) CO2 + D-Ribulose 1,5-bisphosphate => 3-Phospho-D-glycerate. Reaction R00024. No gene is listed for this step.
2) 3-Phospho-D-glycerate <=> 3-Phospho-D-glyceroyl phosphate. Reaction R01512 (FRF71_12570), as in step 3 of module M00002.
3) 3-Phospho-D-glyceroyl phosphate <=> D-Glyceraldehyde 3-phosphate. Reaction R01061 (gap), as in step 2 of module M00002.
4) D-Glyceraldehyde 3-phosphate <=> Glycerone phosphate. Reaction R01015 (FRF71_11860), as in step 1 of module M00002.
5) D-Glyceraldehyde 3-phosphate + Glycerone phosphate <=> D-Fructose 1,6-bisphosphate. D-Fructose 1,6-bisphosphate <=> Glycerone phosphate + D-Glyceraldehyde 3-phosphate (R01068, EC 4.1.2.13). Catalysed by fructose-bisphosphate aldolase, class I: FRF71_12575.
6) D-Fructose 1,6-bisphosphate => D-Fructose 6-phosphate. D-Fructose 1,6-bisphosphate + H2O <=> D-Fructose 6-phosphate + Orthophosphate (R00762, EC 3.1.3.11). Catalysed by fructose-1,6-bisphosphatase II / sedoheptulose-1,7-bisphosphatase: glpX (FRF71_06915).
7) D-Fructose 6-phosphate + D-Glyceraldehyde 3-phosphate <=> D-Erythrose 4-phosphate + D-Xylulose 5-phosphate. Reaction R01067 (tkt), as in step 1 of module M00007.
8) D-Erythrose 4-phosphate + Glycerone phosphate => Sedoheptulose 1,7-bisphosphate. Sedoheptulose 1,7-bisphosphate <=> Glycerone phosphate + D-Erythrose 4-phosphate (R01829, EC 4.1.2.13). Catalysed by fructose-bisphosphate aldolase, class I: FRF71_12575.
9) From the product of step 7: D-Erythrose 4-phosphate + D-Fructose 6-phosphate <=> Sedoheptulose 7-phosphate + D-Glyceraldehyde 3-phosphate. Reaction R08575 (fsa), as in step 2 of module M00007.
10) From the product of step 8: Sedoheptulose 1,7-bisphosphate => Sedoheptulose 7-phosphate. Sedoheptulose 1,7-bisphosphate + H2O <=> Sedoheptulose 7-phosphate + Orthophosphate (R01845, EC 3.1.3.11, 3.1.3.37). Catalysed by fructose-1,6-bisphosphatase II / sedoheptulose-1,7-bisphosphatase: glpX.
11) Sedoheptulose 7-phosphate + D-Glyceraldehyde 3-phosphate <=> D-Ribose 5-phosphate + D-Xylulose 5-phosphate. Reaction R01641 (tkt), as in step 3 of module M00007.
12) D-Ribose 5-phosphate <=> D-Ribulose 5-phosphate. Reaction R01056 (rpiB), as in step 5 of module M00007.
13) From the product of step 11: D-Xylulose 5-phosphate <=> D-Ribulose 5-phosphate. Reaction R01529 (FRF71_04990), as in step 4 of module M00007.
14) D-Ribulose 5-phosphate => D-Ribulose 1,5-bisphosphate. Reaction R01523. No gene is listed for this step.

Pentose phosphate pathway (Pentose phosphate cycle) (module M00004, partly present):
1) beta-D-Glucose 6-phosphate => D-Glucono-1,5-lactone 6-phosphate. Reaction R02736 (zwf), as in step 1 of module M00008. Alternatively: beta-D-Glucose 6-phosphate + NAD+ <=> D-Glucono-1,5-lactone 6-phosphate + NADH + H+ (R10907, EC 1.1.1.363). Catalysed by glucose-6-phosphate 1-dehydrogenase: zwf.
2) D-Glucono-1,5-lactone 6-phosphate => 6-Phospho-D-gluconate. Reaction R02035 (FRF71_04255), as in step 2 of module M00008.
3) 6-Phospho-D-gluconate => D-Ribulose 5-phosphate. Reaction R01528 or R10221. No gene is listed for this step.
4) D-Ribulose 5-phosphate <=> D-Xylulose 5-phosphate. Reaction R01529 (FRF71_04990), as in step 4 of module M00007.
5) From the product of step 3: D-Ribulose 5-phosphate <=> D-Ribose 5-phosphate. Reaction R01056 (rpiB), as in step 5 of module M00007.
6) D-Ribose 5-phosphate + D-Xylulose 5-phosphate <=> Sedoheptulose 7-phosphate + D-Glyceraldehyde 3-phosphate. Reaction R01641 (tkt), as in step 3 of module M00007.
7) Sedoheptulose 7-phosphate + D-Glyceraldehyde 3-phosphate <=> D-Erythrose 4-phosphate + D-Fructose 6-phosphate. Reaction R08575 (fsa), as in step 2 of module M00007.
8) D-Erythrose 4-phosphate + D-Xylulose 5-phosphate <=> D-Fructose 6-phosphate + D-Glyceraldehyde 3-phosphate. Reaction R01067 (tkt), as in step 1 of module M00007.
9) D-Fructose 6-phosphate <=> alpha-D-Glucose 6-phosphate. alpha-D-Glucose 6-phosphate <=> D-Fructose 6-phosphate (R13199, EC 5.3.1.9). Catalysed by glucose-6-phosphate isomerase: FRF71_11380.
10) alpha-D-Glucose 6-phosphate <=> beta-D-Glucose 6-phosphate (R02739, EC 5.3.1.9). Catalysed by glucose-6-phosphate isomerase: FRF71_11380.

Reductive citrate cycle (Arnon-Buchanan cycle) (module M00173, partly present):
1) Acetyl-CoA <=> Pyruvate. 2 Reduced ferredoxin + Acetyl-CoA + CO2 + 2 H+ <=> 2 Oxidized ferredoxin + Pyruvate + CoA (R01196, EC 1.2.7.11). Catalysed by 2-oxoglutarate/2-oxoacid ferredoxin oxidoreductase subunit alpha: FRF71_10715; 2-oxoglutarate/2-oxoacid ferredoxin oxidoreductase subunit beta: FRF71_10720.
2) Pyruvate => Phosphoenolpyruvate. Reaction R00206 (FRF71_13850), as in step 2 of module M00169.
3) Phosphoenolpyruvate => Oxaloacetate. Orthophosphate + Oxaloacetate <=> H2O + Phosphoenolpyruvate + CO2 (R00345, EC 4.1.1.31). Catalysed by phosphoenolpyruvate carboxylase: FRF71_03540.
4) Oxaloacetate <=> (S)-Malate. Reaction R00342 (mdh), as in step 10 of module M00009.
5) (S)-Malate <=> Fumarate. Reaction R01082 (FRF71_06030, FRF71_09770), as in step 9 of module M00009.
6) Fumarate <=> Succinate. Reaction R02164 (FRF71_10640, FRF71_12735, sdhC, sdhD), as in step 8 of module M00009.
7) Succinate <=> Succinyl-CoA. Reaction R00405 (sucD, sucC), as in step 7 of module M00009.
8) Succinyl-CoA <=> 2-Oxoglutarate. Reaction R01197 (FRF71_10715, FRF71_10720), as in the alternative to steps 4-5 of module M00009.
9) 2-Oxoglutarate <=> Isocitrate. Reaction R00267 (FRF71_00220), as in step 3 of module M00009.
10) Isocitrate => cis-Aconitate. Reaction R01900 (acnA), as in step 2 of module M00009.
11) cis-Aconitate => Citrate. Reaction R01325 (acnA), as in step 2 of module M00009.
12) Citrate => (3S)-Citryl-CoA. Reaction R01322. No gene is listed for this step.
13) (3S)-Citryl-CoA => Oxaloacetate + Acetyl-CoA. Reaction R00354. No gene is listed for this step.

Ethylmalonyl pathway (module M00373, partly present):
1) Acetyl-CoA <=> Acetoacetyl-CoA. 2 Acetyl-CoA <=> CoA + Acetoacetyl-CoA (R00238, EC 2.3.1.9). Catalysed by acetyl-CoA C-acetyltransferase: FRF71_00045, FRF71_00050, FRF71_05165, FRF71_12825, FRF71_15325, FRF71_15330.
2) Acetoacetyl-CoA <=> (R)-3-Hydroxybutanoyl-CoA. (R)-3-Hydroxybutanoyl-CoA + NADP+ <=> Acetoacetyl-CoA + NADPH + H+ (R01977, EC 1.1.1.36). Catalysed by acetoacetyl-CoA reductase: phbB (FRF71_08185).
3) (R)-3-Hydroxybutanoyl-CoA <=> Crotonoyl-CoA. Reaction R03027. No gene is listed for this step.
4) Crotonoyl-CoA => (2S)-Ethylmalonyl-CoA. Reaction R09291. No gene is listed for this step.
5) (2S)-Ethylmalonyl-CoA <=> (2R)-Ethylmalonyl-CoA (R09979, EC 5.1.99.1). Catalysed by methylmalonyl-CoA/ethylmalonyl-CoA epimerase: mce.
6) (2R)-Ethylmalonyl-CoA => (2S)-Methylsuccinyl-CoA. Reaction R09292. No gene is listed for this step.
7) (2S)-Methylsuccinyl-CoA => 2-Methylfumaryl-CoA. (2S)-Methylsuccinyl-CoA + Electron-transferring flavoprotein <=> 2-Methylfumaryl-CoA + Reduced electron-transferring flavoprotein (R09293, EC 1.3.8.12). Catalysed by (2S)-methylsuccinyl-CoA dehydrogenase: FRF71_05160.
8) 2-Methylfumaryl-CoA <=> L-erythro-3-Methylmalyl-CoA. Reaction R05076. No gene is listed for this step.
9) L-erythro-3-Methylmalyl-CoA <=> Propanoyl-CoA + Glyoxylate. Reaction R00934. No gene is listed for this step.
10) Glyoxylate <=> L-Malyl-CoA. Reaction R00473. No gene is listed for this step.
11) L-Malyl-CoA => (S)-Malate. Reaction R10612. No gene is listed for this step.
12) From the product of step 9: Propanoyl-CoA => (S)-Methylmalonyl-CoA. Reaction R01859 (FRF71_11435, FRF71_11405), as in step 1 of module M00741.
13) (S)-Methylmalonyl-CoA => (R)-Methylmalonyl-CoA. Reaction R02765 (mce), as in step 2 of module M00741.
14) (R)-Methylmalonyl-CoA => Succinyl-CoA. Reaction R00833 (scpA), as in step 3 of module M00741.

Formaldehyde assimilation, serine pathway (module M00346, partly present):
1) Glycine => L-Serine. 5,10-Methylenetetrahydrofolate + Glycine + H2O <=> Tetrahydrofolate + L-Serine (R00945, EC 2.1.2.1). Catalysed by glycine hydroxymethyltransferase: FRF71_14095.
2) L-Serine => Hydroxypyruvate. Reaction R00588. No gene is listed for this step.
3) Hydroxypyruvate => D-Glycerate. Reaction R01388. No gene is listed for this step.
4) D-Glycerate => 2-Phospho-D-glycerate. D-Glycerate + ATP <=> 2-Phospho-D-glycerate + ADP (R08572, EC 2.7.1.165). Catalysed by glycerate 2-kinase: FRF71_10135.
5) 2-Phospho-D-glycerate <=> Phosphoenolpyruvate. Reaction R00658 (FRF71_14025), as in step 5 of module M00002.
6) Phosphoenolpyruvate => Oxaloacetate. Reaction R00345 (FRF71_03540), as in step 3 of module M00173.
7) Oxaloacetate <=> (S)-Malate. Reaction R00342 (mdh), as in step 10 of module M00009.
8) (S)-Malate => L-Malyl-CoA. Reaction R01256. No gene is listed for this step.
9) L-Malyl-CoA <=> Glyoxylate. Reaction R00473. No gene is listed for this step.
10) Glyoxylate => Glycine. Reaction R00588. No gene is listed for this step.

Further reactions:
- Acetyl-CoA => Malonyl-CoA. ATP + Acetyl-CoA + HCO3- <=> ADP + Orthophosphate + Malonyl-CoA (R00742, EC 6.4.1.2). Catalysed by acetyl-CoA carboxylase, biotin carboxylase subunit: accC (FRF71_12260); acetyl-CoA carboxylase carboxyl transferase subunit alpha: FRF71_11505; acetyl-CoA carboxylase carboxyl transferase subunit beta: FRF71_00125; acetyl-CoA carboxylase biotin carboxyl carrier protein: accB (FRF71_12265).
- 2-Methylfumaryl-CoA <=> 3-Methylfumaryl-CoA (R09283, EC 5.4.1.3). Catalysed by 2-methylfumaryl-CoA isomerase: FRF71_05170.
- 3-Methylfumaryl-CoA => (3S)-Citramalyl-CoA. 3-Methylfumaryl-CoA + H2O <=> (3S)-Citramalyl-CoA (R09282, EC 4.2.1.153). Catalysed by 3-methylfumaryl-CoA hydratase: FRF71_05155.
- Crotonoyl-CoA <=> (S)-3-Hydroxybutanoyl-CoA. (S)-3-Hydroxybutanoyl-CoA <=> Crotonoyl-CoA + H2O (R03026, EC 4.2.1.150). Catalysed by short-chain-enoyl-CoA hydratase: FRF71_14195.
- (S)-3-Hydroxybutanoyl-CoA <=> Acetoacetyl-CoA. (S)-3-Hydroxybutanoyl-CoA + NAD+ <=> Acetoacetyl-CoA + NADH + H+ (R01975, EC 1.1.1.35). Catalysed by 3-hydroxyacyl-CoA dehydrogenase: FRF71_09590, FRF71_13265.
- alpha-D-Glucose => alpha-D-Glucose 6-phosphate. ATP + alpha-D-Glucose <=> ADP + alpha-D-Glucose 6-phosphate (R01786, EC 2.7.1.2). Catalysed by glucokinase: glk (FRF71_03550).
- Acetate => Acetyl-CoA. ATP + Acetate + CoA <=> AMP + Diphosphate + Acetyl-CoA (R00235, EC 6.2.1.1). Catalysed by acetyl-CoA synthetase: acs (FRF71_03475).
- 10-Formyltetrahydrofolate => 5,10-Methenyltetrahydrofolate. 5,10-Methenyltetrahydrofolate + H2O <=> 10-Formyltetrahydrofolate + H+ (R01655, EC 3.5.4.9). Catalysed by methylenetetrahydrofolate dehydrogenase (NADP+) / methenyltetrahydrofolate cyclohydrolase: folD (FRF71_04295).
- 5,10-Methenyltetrahydrofolate => 5,10-Methylenetetrahydrofolate. 5,10-Methylenetetrahydrofolate + NADP+ <=> 5,10-Methenyltetrahydrofolate + NADPH (R01220, EC 1.5.1.5). Catalysed by methylenetetrahydrofolate dehydrogenase (NADP+) / methenyltetrahydrofolate cyclohydrolase: folD.
- 5,10-Methylenetetrahydrofolate => 5-Methyltetrahydrofolate. 5-Methyltetrahydrofolate + NAD+ <=> 5,10-Methylenetetrahydrofolate + NADH + H+ (R07168, EC 1.5.1.54). Catalysed by methylenetetrahydrofolate reductase (NADH): metF (FRF71_04555).
- 3-Oxopropanoate => Acetyl-CoA. 3-Oxopropanoate + CoA + NAD+ <=> Acetyl-CoA + CO2 + NADH + H+ (R00705, EC 1.2.1.18, 1.2.1.27). Catalysed by malonate-semialdehyde dehydrogenase (acetylating) / methylmalonate-semialdehyde dehydrogenase: FRF71_01985.
- 3-Oxopropanoate => Acetyl-CoA. 3-Oxopropanoate + CoA + NADP+ <=> Acetyl-CoA + CO2 + NADPH + H+ (R00706, EC 1.2.1.18). Catalysed by malonate-semialdehyde dehydrogenase (acetylating) / methylmalonate-semialdehyde dehydrogenase: FRF71_01985.
- Oxaloacetate => Phosphoenolpyruvate. ATP + Oxaloacetate <=> ADP + Phosphoenolpyruvate + CO2 (R00341, EC 4.1.1.49). Catalysed by phosphoenolpyruvate carboxykinase (ATP): FRF71_14805.
- D-Ribose 5-phosphate <=> 5-Phospho-alpha-D-ribose 1-diphosphate. ATP + D-Ribose 5-phosphate <=> AMP + 5-Phospho-alpha-D-ribose 1-diphosphate (R01049, EC 2.7.6.1). Catalysed by ribose-phosphate pyrophosphokinase: FRF71_06920.
- (Z)-But-2-ene-1,2,3-tricarboxylate <=> (2S,3R)-3-Hydroxybutane-1,2,3-tricarboxylate. (2S,3R)-3-Hydroxybutane-1,2,3-tricarboxylate <=> (Z)-But-2-ene-1,2,3-tricarboxylate + H2O (R04425, EC 4.2.1.99). Catalysed by aconitate hydratase A / 2-methylisocitrate dehydratase: acnA.
- Pyruvate => Acetyl-CoA. Pyruvate + CoA + NAD+ <=> Acetyl-CoA + CO2 + NADH + H+ (R00209, EC 1.2.1.104). Catalysed by pyruvate dehydrogenase E1 component subunit alpha: pdhA (FRF71_11910); pyruvate dehydrogenase E1 component subunit beta: FRF71_11915; pyruvate dehydrogenase E1 component: FRF71_10900; dihydrolipoyl dehydrogenase: lpdA; pyruvate dehydrogenase E2 component (dihydrolipoyllysine-residue acetyltransferase): FRF71_08365, FRF71_13590.
- (S)-3-Hydroxybutanoyl-CoA <=> Acetoacetyl-CoA. (S)-3-Hydroxybutanoyl-CoA + NADP+ <=> Acetoacetyl-CoA + NADPH + H+ (R01976, EC 1.1.1.157). Catalysed by 3-hydroxybutyryl-CoA dehydrogenase: FRF71_08070.
- 2-Oxoglutarate => Succinyl-CoA. 2-Oxoglutarate + CoA + NAD+ <=> Succinyl-CoA + CO2 + NADH + H+ (R08549, EC 1.2.1.105). Catalysed by 2-oxoglutarate dehydrogenase E1 component: FRF71_00915; dihydrolipoyl dehydrogenase: lpdA; 2-oxoglutarate dehydrogenase E2 component (dihydrolipoamide succinyltransferase): odhB.
- alpha-D-Glucose 6-phosphate <=> beta-D-Fructose 6-phosphate (R02740, EC 5.3.1.9). Catalysed by glucose-6-phosphate isomerase: FRF71_11380.
- L-Serine => Ammonia + Pyruvate. L-Serine <=> Pyruvate + Ammonia (R00220, EC 4.3.1.19). Catalysed by threonine dehydratase: FRF71_01540, FRF71_11280.
- Formate => CO2. Formate + NAD+ <=> H+ + CO2 + NADH (R00519, EC 1.17.1.9). Catalysed by formate dehydrogenase major subunit: FRF71_13410; formate dehydrogenase iron-sulfur subunit: FRF71_13420; formate dehydrogenase subunit delta: FRF71_13405; formate dehydrogenase subunit gamma: FRF71_13425.
- Formaldehyde => Formate. S-Formylglutathione + H2O <=> Formate + Glutathione (R00527, EC 3.1.2.12). Catalysed by S-formylglutathione hydrolase: fghA (FRF71_13430).
- Formaldehyde => Formate. S-(Hydroxymethyl)glutathione + NAD+ <=> S-Formylglutathione + NADH + H+ (R06983, EC 1.1.1.284). Catalysed by S-(hydroxymethyl)glutathione dehydrogenase / alcohol dehydrogenase: FRF71_05665, FRF71_13440.
- Links beta-D-Glucose and D-Glucono-1,5-lactone. beta-D-Glucose + NAD+ <=> D-Glucono-1,5-lactone + NADH + H+ (R01520, EC 1.1.1.47). Catalysed by glucose 1-dehydrogenase: FRF71_07035.
- Links beta-D-Glucose and D-Glucono-1,5-lactone. beta-D-Glucose + NADP+ <=> D-Glucono-1,5-lactone + NADPH + H+ (R01521, EC 1.1.1.47). Catalysed by glucose 1-dehydrogenase: FRF71_07035.

Modules complete in this genome:
- Serine biosynthesis, glycerate-3P => serine (M00020)
- Cysteine biosynthesis, serine => cysteine (M00021)
- Citrate cycle, first carbon oxidation, oxaloacetate => 2-oxoglutarate (M00010)
- Citrate cycle, second carbon oxidation, 2-oxoglutarate => oxaloacetate (M00011)
- Glyoxylate cycle (M00012)
- Glycolysis, core module involving three-carbon compounds (M00002)
- PRPP biosynthesis, ribose-5P => PRPP (M00005)
- Pentose phosphate pathway, non-oxidative phase, fructose-6P => ribose-5P (M00007)
- Entner-Doudoroff pathway, glucose-6P => glyceraldehyde-3P + pyruvate (M00008)
- Citrate cycle (TCA cycle, Krebs cycle) (M00009)
- Propanoyl-CoA metabolism, propanoyl-CoA => succinyl-CoA (M00741)
- Glycine cleavage system (M00621)
- CAM (Crassulacean acid metabolism), dark (M00168)
- Pyruvate oxidation, pyruvate => acetyl-CoA (M00307)
- CAM (Crassulacean acid metabolism), light (M00169)
